ecModel_batch (SysBioChalmers/EnzymeConstrained_humanModels): Folate metabolism
Organism: Homo sapiens
110 reactions and 15 genes.

reaction | equation | compartment | EC | gene rule | PMID
arm_HMR_4656: (arm) | folate + NADPH → pmet_HMR_4656 | mitochondria | - | DHFR2 or DHFR | -
HMR_4656No1: (No1) | 5.4466e-06 prot_Q86XF0 [extracellular] + pmet_HMR_4656 [mitochondria] → dihydrofolate [mitochondria] + NADP+ [mitochondria] | several | - | DHFR2 | -
arm_HMR_4335: (arm) | dihydrofolate + H+ + NADPH → pmet_HMR_4335 | mitochondria | - | DHFR2 or DHFR | -
HMR_4335No1: (No1) | 5.4466e-06 prot_Q86XF0 [extracellular] + pmet_HMR_4335 [mitochondria] → NADP+ [mitochondria] + THF [mitochondria] | several | - | DHFR2 | -
HMR_3923No1: (No1) | glycine [mitochondria] + NAD+ [mitochondria] + THF [mitochondria] + 4.8393e-07 prot_P09622 [extracellular] + 4.8393e-07 prot_P23378 [extracellular] + 4.8393e-07 prot_P23434 [extracellular] + 4.8393e-07 prot_P48728 [extracellular] → 5,10-methylene-THF [mitochondria] + CO2 [mitochondria] + H+ [mitochondria] + NADH [mitochondria] + NH3 [mitochondria] | several | - | DLD and GCSH and AMT and GLDC | -
arm_HMR_4440_REV: (reversible) (arm) | 5,10-methylene-THF + NAD+ → pmet_HMR_4440_REV | mitochondria | - | MTHFD2 or MTHFD2L | -
HMR_4440_REVNo1: (reversible) (No1) | 2.073e-06 prot_P13995 [extracellular] + pmet_HMR_4440_REV [mitochondria] → 5,10-methenyl-THF [mitochondria] + NADH [mitochondria] | several | - | MTHFD2 | -
arm_HMR_4440: (arm) | 5,10-methenyl-THF + NADH → pmet_HMR_4440 | mitochondria | - | MTHFD2 or MTHFD2L | -
HMR_4440No1: (No1) | 2.073e-06 prot_P13995 [extracellular] + pmet_HMR_4440 [mitochondria] → 5,10-methylene-THF [mitochondria] + NAD+ [mitochondria] | several | - | MTHFD2 | -
arm_HMR_4444_REV: (reversible) (arm) | 5,10-methylene-THF + NADP+ → pmet_HMR_4444_REV | mitochondria | - | MTHFD2 or MTHFD1 or MTHFD1L | -
HMR_4444_REVNo1: (reversible) (No1) | 2.073e-06 prot_P13995 [extracellular] + pmet_HMR_4444_REV [mitochondria] → 5,10-methenyl-THF [mitochondria] + NADPH [mitochondria] | several | - | MTHFD2 | -
arm_HMR_4444: (arm) | 5,10-methenyl-THF + NADPH → pmet_HMR_4444 | mitochondria | - | MTHFD2 or MTHFD1 or MTHFD1L | -
HMR_4444No1: (No1) | 2.073e-06 prot_P13995 [extracellular] + pmet_HMR_4444 [mitochondria] → 5,10-methylene-THF [mitochondria] + NADP+ [mitochondria] | several | - | MTHFD2 | -
HMR_4444No2: (No2) | 2.073e-06 prot_P11586 [extracellular] + pmet_HMR_4444 [mitochondria] → 5,10-methylene-THF [mitochondria] + NADP+ [mitochondria] | several | - | MTHFD1 | -
HMR_4444No3: (No3) | 1.7361e-05 prot_Q6UB35 [extracellular] + pmet_HMR_4444 [mitochondria] → 5,10-methylene-THF [mitochondria] + NADP+ [mitochondria] | several | - | MTHFD1L | -
HMR_4665No1: (No1) | 5,10-methenyl-THF [mitochondria] + H2O [mitochondria] + 3.0899e-07 prot_P09622 [extracellular] + 3.0899e-07 prot_P23378 [extracellular] + 3.0899e-07 prot_P23434 [extracellular] + 3.0899e-07 prot_P48728 [extracellular] → 5-formyl-THF [mitochondria] + H+ [mitochondria] | several | - | DLD and GCSH and AMT and GLDC | -
HMR_4666No1: (No1) | 5-formyl-THF [mitochondria] + ATP [mitochondria] + 0.00027778 prot_P49914 [extracellular] → 5,10-methenyl-THF [mitochondria] + ADP [mitochondria] + Pi [mitochondria] | several | - | MTHFS | -
arm_HMR_4505_REV: (reversible) (arm) | 5,10-methenyl-THF + H2O → pmet_HMR_4505_REV | mitochondria | - | MTHFD2 or MTHFD1L or MTHFD2L | -
HMR_4505_REVNo1: (reversible) (No1) | 2.073e-06 prot_P13995 [extracellular] + pmet_HMR_4505_REV [mitochondria] → 10-formyl-THF [mitochondria] + H+ [mitochondria] | several | - | MTHFD2 | -
arm_HMR_4505: (arm) | 10-formyl-THF + H+ → pmet_HMR_4505 | mitochondria | - | MTHFD2 or MTHFD1L or MTHFD2L | -
HMR_4505No1: (No1) | 2.073e-06 prot_P13995 [extracellular] + pmet_HMR_4505 [mitochondria] → 5,10-methenyl-THF [mitochondria] + H2O [mitochondria] | several | - | MTHFD2 | -
HMR_4505No2: (No2) | 1.7361e-05 prot_Q6UB35 [extracellular] + pmet_HMR_4505 [mitochondria] → 5,10-methenyl-THF [mitochondria] + H2O [mitochondria] | several | - | MTHFD1L | -
HMR_4505No3: (No3) | 2.073e-06 prot_Q9H903 [extracellular] + pmet_HMR_4505 [mitochondria] → 5,10-methenyl-THF [mitochondria] + H2O [mitochondria] | several | - | MTHFD2L | -
HMR_7909No1: (No1) | 10-formyl-THF [mitochondria] + 4 ATP [mitochondria] + 4 glutamate [mitochondria] + 0.00023742 prot_Q05932 [extracellular] → 10-formyl-THF-glu(5) [mitochondria] + 4 ADP [mitochondria] + 4 H+ [mitochondria] + 4 Pi [mitochondria] | several | - | FPGS | -
HMR_7911No1: (No1) | 10-formyl-THF-glu(5) [mitochondria] + ATP [mitochondria] + glutamate [mitochondria] + 0.00023742 prot_Q05932 [extracellular] → 10-formyl-THF-glu(6) [mitochondria] + ADP [mitochondria] + H+ [mitochondria] + Pi [mitochondria] | several | - | FPGS | -
HMR_7913No1: (No1) | 10-formyl-THF-glu(6) [mitochondria] + ATP [mitochondria] + glutamate [mitochondria] + 0.00023742 prot_Q05932 [extracellular] → 10-formyl-THF-glu(7) [mitochondria] + ADP [mitochondria] + H+ [mitochondria] + Pi [mitochondria] | several | - | FPGS | -
HMR_4505_REVNo2: (reversible) (No2) | 1.7361e-05 prot_Q6UB35 [extracellular] + pmet_HMR_4505_REV [mitochondria] → 10-formyl-THF [mitochondria] + H+ [mitochondria] | several | - | MTHFD1L | -
HMR_4505_REVNo3: (reversible) (No3) | 2.073e-06 prot_Q9H903 [extracellular] + pmet_HMR_4505_REV [mitochondria] → 10-formyl-THF [mitochondria] + H+ [mitochondria] | several | - | MTHFD2L | -
HMR_4444_REVNo2: (reversible) (No2) | 2.7778e-05 prot_P11586 [extracellular] + pmet_HMR_4444_REV [mitochondria] → 5,10-methenyl-THF [mitochondria] + NADPH [mitochondria] | several | - | MTHFD1 | -
HMR_4444_REVNo3: (reversible) (No3) | 1.7361e-05 prot_Q6UB35 [extracellular] + pmet_HMR_4444_REV [mitochondria] → 5,10-methenyl-THF [mitochondria] + NADPH [mitochondria] | several | - | MTHFD1L | -
HMR_4440No2: (No2) | 2.073e-06 prot_Q9H903 [extracellular] + pmet_HMR_4440 [mitochondria] → 5,10-methylene-THF [mitochondria] + NAD+ [mitochondria] | several | - | MTHFD2L | -
HMR_4440_REVNo2: (reversible) (No2) | 2.073e-06 prot_Q9H903 [extracellular] + pmet_HMR_4440_REV [mitochondria] → 5,10-methenyl-THF [mitochondria] + NADH [mitochondria] | several | - | MTHFD2L | -
arm_HMR_4340: (arm) | ATP + formate + THF → pmet_HMR_4340 | mitochondria | - | MTHFD2 or MTHFD1L or MTHFD2L | -
HMR_4340No1: (No1) | pmet_HMR_4340 [mitochondria] + 2.073e-06 prot_P13995 [extracellular] → 10-formyl-THF [mitochondria] + ADP [mitochondria] + Pi [mitochondria] | several | - | MTHFD2 | -
HMR_4340No2: (No2) | pmet_HMR_4340 [mitochondria] + 4.5687e-05 prot_Q6UB35 [extracellular] → 10-formyl-THF [mitochondria] + ADP [mitochondria] + Pi [mitochondria] | several | - | MTHFD1L | -
HMR_4340No3: (No3) | pmet_HMR_4340 [mitochondria] + 2.073e-06 prot_Q9H903 [extracellular] → 10-formyl-THF [mitochondria] + ADP [mitochondria] + Pi [mitochondria] | several | - | MTHFD2L | -
HMR_8115No1: (No1) | 4 ATP [mitochondria] + 4 glutamate [mitochondria] + THF [mitochondria] + 0.00023742 prot_Q05932 [extracellular] → 4 ADP [mitochondria] + 4 H+ [mitochondria] + pentaglutamyl-folate(THF) [mitochondria] + 4 Pi [mitochondria] | several | - | FPGS | -
HMR_8116No1: (No1) | ATP [mitochondria] + glutamate [mitochondria] + pentaglutamyl-folate(THF) [mitochondria] + 0.00023742 prot_Q05932 [extracellular] → ADP [mitochondria] + H+ [mitochondria] + hexaglutamyl-folate(THF) [mitochondria] + Pi [mitochondria] | several | - | FPGS | -
HMR_8117No1: (No1) | ATP [mitochondria] + glutamate [mitochondria] + hexaglutamyl-folate(THF) [mitochondria] + 0.00023742 prot_Q05932 [extracellular] → ADP [mitochondria] + H+ [mitochondria] + heptaglutamyl-folate(THF) [mitochondria] + Pi [mitochondria] | several | - | FPGS | -
arm_HMR_4335_REV: (reversible) (arm) | NADP+ + THF → pmet_HMR_4335_REV | mitochondria | - | DHFR2 or DHFR | -
HMR_4335_REVNo1: (reversible) (No1) | 5.4466e-06 prot_Q86XF0 [extracellular] + pmet_HMR_4335_REV [mitochondria] → dihydrofolate [mitochondria] + H+ [mitochondria] + NADPH [mitochondria] | several | - | DHFR2 | -
HMR_8112No1: (No1) | 4 ATP [mitochondria] + dihydrofolate [mitochondria] + 4 glutamate [mitochondria] + 0.00023742 prot_Q05932 [extracellular] → 4 ADP [mitochondria] + 4 H+ [mitochondria] + pentaglutamyl-folate(DHF) [mitochondria] + 4 Pi [mitochondria] | several | - | FPGS | -
HMR_8113No1: (No1) | ATP [mitochondria] + glutamate [mitochondria] + pentaglutamyl-folate(DHF) [mitochondria] + 0.00023742 prot_Q05932 [extracellular] → ADP [mitochondria] + H+ [mitochondria] + hexaglutamyl-folate(DHF) [mitochondria] + Pi [mitochondria] | several | - | FPGS | -
HMR_8114No1: (No1) | ATP [mitochondria] + glutamate [mitochondria] + hexaglutamyl-folate(DHF) [mitochondria] + 0.00023742 prot_Q05932 [extracellular] → ADP [mitochondria] + H+ [mitochondria] + heptaglutamyl-folate(DHF) [mitochondria] + Pi [mitochondria] | several | - | FPGS | -
HMR_4335_REVNo2: (reversible) (No2) | 5.4466e-06 prot_P00374 [extracellular] + pmet_HMR_4335_REV [mitochondria] → dihydrofolate [mitochondria] + H+ [mitochondria] + NADPH [mitochondria] | several | - | DHFR | -
HMR_4335No2: (No2) | 5.4466e-06 prot_P00374 [extracellular] + pmet_HMR_4335 [mitochondria] → NADP+ [mitochondria] + THF [mitochondria] | several | - | DHFR | -
HMR_4656No2: (No2) | 5.4466e-06 prot_P00374 [extracellular] + pmet_HMR_4656 [mitochondria] → dihydrofolate [mitochondria] + NADP+ [mitochondria] | several | - | DHFR | -
HMR_7922No1: (No1) | 10-formyl-THF-glu(7) + H2O + 5.763e-06 prot_Q92820 → 10-formyl-THF-glu(6) + glutamate | extracellular | - | GGH | -
HMR_7921No1: (No1) | 10-formyl-THF-glu(6) + H2O + 5.763e-06 prot_Q92820 → 10-formyl-THF-glu(5) + glutamate | extracellular | - | GGH | -
HMR_7920No1: (No1) | 10-formyl-THF-glu(5) + 4 H2O + 5.763e-06 prot_Q92820 → 10-formyl-THF + 4 glutamate | extracellular | - | GGH | -
HMR_7925No1: (No1) | 10-formyl-THF-glu(7) [lysosome] + H2O [lysosome] + 5.763e-06 prot_Q92820 [extracellular] → 10-formyl-THF-glu(6) [lysosome] + glutamate [lysosome] | several | - | GGH | -
HMR_7919No1: (No1) | 10-formyl-THF-glu(6) [lysosome] + H2O [lysosome] + 5.763e-06 prot_Q92820 [extracellular] → 10-formyl-THF-glu(5) [lysosome] + glutamate [lysosome] | several | - | GGH | -
HMR_7916No1: (No1) | 10-formyl-THF-glu(5) [lysosome] + 4 H2O [lysosome] + 5.763e-06 prot_Q92820 [extracellular] → 10-formyl-THF [lysosome] + 4 glutamate [lysosome] | several | - | GGH | -
HMR_8139No1: (No1) | H2O + heptaglutamyl-folate(DHF) + 5.763e-06 prot_Q92820 → glutamate + hexaglutamyl-folate(DHF) | extracellular | - | GGH | -
HMR_8135No1: (No1) | H2O + hexaglutamyl-folate(DHF) + 5.763e-06 prot_Q92820 → glutamate + pentaglutamyl-folate(DHF) | extracellular | - | GGH | -
HMR_8129No1: (No1) | 4 H2O + pentaglutamyl-folate(DHF) + 5.763e-06 prot_Q92820 → dihydrofolate + 4 glutamate | extracellular | - | GGH | -
HMR_8140No1: (No1) | H2O [lysosome] + heptaglutamyl-folate(DHF) [lysosome] + 5.763e-06 prot_Q92820 [extracellular] → glutamate [lysosome] + hexaglutamyl-folate(DHF) [lysosome] | several | - | GGH | -
HMR_8136No1: (No1) | H2O [lysosome] + hexaglutamyl-folate(DHF) [lysosome] + 5.763e-06 prot_Q92820 [extracellular] → glutamate [lysosome] + pentaglutamyl-folate(DHF) [lysosome] | several | - | GGH | -
HMR_8130No1: (No1) | 4 H2O [lysosome] + pentaglutamyl-folate(DHF) [lysosome] + 5.763e-06 prot_Q92820 [extracellular] → dihydrofolate [lysosome] + 4 glutamate [lysosome] | several | - | GGH | -
HMR_8141No1: (No1) | H2O + heptaglutamyl-folate(THF) + 5.763e-06 prot_Q92820 → glutamate + hexaglutamyl-folate(THF) | extracellular | - | GGH | -
HMR_8137No1: (No1) | H2O + hexaglutamyl-folate(THF) + 5.763e-06 prot_Q92820 → glutamate + pentaglutamyl-folate(THF) | extracellular | - | GGH | -
HMR_8132No1: (No1) | 4 H2O + pentaglutamyl-folate(THF) + 5.763e-06 prot_Q92820 → 4 glutamate + THF | extracellular | - | GGH | -
HMR_8142No1: (No1) | H2O [lysosome] + heptaglutamyl-folate(THF) [lysosome] + 5.763e-06 prot_Q92820 [extracellular] → glutamate [lysosome] + hexaglutamyl-folate(THF) [lysosome] | several | - | GGH | -
HMR_8138No1: (No1) | H2O [lysosome] + hexaglutamyl-folate(THF) [lysosome] + 5.763e-06 prot_Q92820 [extracellular] → glutamate [lysosome] + pentaglutamyl-folate(THF) [lysosome] | several | - | GGH | -
HMR_8133No1: (No1) | 4 H2O [lysosome] + pentaglutamyl-folate(THF) [lysosome] + 5.763e-06 prot_Q92820 [extracellular] → 4 glutamate [lysosome] + THF [lysosome] | several | - | GGH | -
HMR_8143No1: (No1) | 5-formyl-THF [cytosol] + ATP [cytosol] + 0.00027778 prot_P49914 [extracellular] → 5,10-methenyl-THF [cytosol] + ADP [cytosol] + Pi [cytosol] | several | - | MTHFS | -
HMR_4442No1: (No1) | 5,10-methenyl-THF [cytosol] + NADPH [cytosol] + 2.073e-06 prot_P11586 [extracellular] → 5,10-methylene-THF [cytosol] + NADP+ [cytosol] | several | - | MTHFD1 | -
HMR_4446No1: (No1) | 5,10-methylene-THF [cytosol] + 2 H+ [cytosol] + NADPH [cytosol] + 1.7361e-06 prot_P42898 [extracellular] → 5-methyl-THF [cytosol] + NADP+ [cytosol] | several | - | MTHFR | -
HMR_4448No1: (No1) | 5,10-methylene-THF [cytosol] + 2 H+ [cytosol] + NADH [cytosol] + 1.7361e-06 prot_P42898 [extracellular] → 5-methyl-THF [cytosol] + NAD+ [cytosol] | several | - | MTHFR | -
HMR_4442_REVNo1: (reversible) (No1) | 5,10-methylene-THF [cytosol] + NADP+ [cytosol] + 2.7778e-05 prot_P11586 [extracellular] → 5,10-methenyl-THF [cytosol] + NADPH [cytosol] | several | - | MTHFD1 | -
HMR_8144No1: (No1) | 5,10-methenyl-THF [cytosol] + NADH [cytosol] + 2.073e-06 prot_P11586 [extracellular] → 5,10-methylene-THF [cytosol] + NAD+ [cytosol] | several | - | MTHFD1 | -
HMR_8144_REVNo1: (reversible) (No1) | 5,10-methylene-THF [cytosol] + NAD+ [cytosol] + 2.0425e-06 prot_P11586 [extracellular] → 5,10-methenyl-THF [cytosol] + NADH [cytosol] | several | - | MTHFD1 | -
HMR_4503_REVNo1: (reversible) (No1) | 5,10-methenyl-THF [cytosol] + H2O [cytosol] + 2.073e-06 prot_P11586 [extracellular] → 10-formyl-THF [cytosol] + H+ [cytosol] | several | - | MTHFD1 | -
HMR_4503No1: (No1) | 10-formyl-THF [cytosol] + H+ [cytosol] + 2.073e-06 prot_P11586 [extracellular] → 5,10-methenyl-THF [cytosol] + H2O [cytosol] | several | - | MTHFD1 | -
HMR_7908No1: (No1) | 10-formyl-THF [cytosol] + 4 ATP [cytosol] + 4 glutamate [cytosol] + 0.00023742 prot_Q05932 [extracellular] → 10-formyl-THF-glu(5) [cytosol] + 4 ADP [cytosol] + 4 H+ [cytosol] + 4 Pi [cytosol] | several | - | FPGS | -
HMR_7910No1: (No1) | 10-formyl-THF-glu(5) [cytosol] + ATP [cytosol] + glutamate [cytosol] + 0.00023742 prot_Q05932 [extracellular] → 10-formyl-THF-glu(6) [cytosol] + ADP [cytosol] + H+ [cytosol] + Pi [cytosol] | several | - | FPGS | -
HMR_7912No1: (No1) | 10-formyl-THF-glu(6) [cytosol] + ATP [cytosol] + glutamate [cytosol] + 0.00023742 prot_Q05932 [extracellular] → 10-formyl-THF-glu(7) [cytosol] + ADP [cytosol] + H+ [cytosol] + Pi [cytosol] | several | - | FPGS | -
HMR_3925No1: (No1) | dihydrobiopterin [cytosol] + H+ [cytosol] + NADH [cytosol] + 9.9206e-07 prot_P09417 [extracellular] → NAD+ [cytosol] + tetrahydrobiopterin [cytosol] | several | - | QDPR | -
HMR_3925_REVNo1: (reversible) (No1) | NAD+ [cytosol] + tetrahydrobiopterin [cytosol] + 1.3889e-06 prot_P09417 [extracellular] → dihydrobiopterin [cytosol] + H+ [cytosol] + NADH [cytosol] | several | - | QDPR | -
arm_HMR_4332: (arm) | dihydrofolate + H+ + NADH → pmet_HMR_4332 | cytosol | - | DHFR2 or DHFR | -
HMR_4332No1: (No1) | pmet_HMR_4332 [cytosol] + 5.4466e-06 prot_Q86XF0 [extracellular] → NAD+ [cytosol] + THF [cytosol] | several | - | DHFR2 | -
HMR_4338No1: (No1) | ATP [cytosol] + formate [cytosol] + THF [cytosol] + 4.5687e-05 prot_P11586 [extracellular] → 10-formyl-THF [cytosol] + ADP [cytosol] + Pi [cytosol] | several | - | MTHFD1 | -
HMR_8108No1: (No1) | 4 ATP [cytosol] + 4 glutamate [cytosol] + THF [cytosol] + 0.00023742 prot_Q05932 [extracellular] → 4 ADP [cytosol] + 4 H+ [cytosol] + pentaglutamyl-folate(THF) [cytosol] + 4 Pi [cytosol] | several | - | FPGS | -
HMR_8109No1: (No1) | ATP [cytosol] + glutamate [cytosol] + pentaglutamyl-folate(THF) [cytosol] + 0.00023742 prot_Q05932 [extracellular] → ADP [cytosol] + H+ [cytosol] + hexaglutamyl-folate(THF) [cytosol] + Pi [cytosol] | several | - | FPGS | -
HMR_8110No1: (No1) | ATP [cytosol] + glutamate [cytosol] + hexaglutamyl-folate(THF) [cytosol] + 0.00023742 prot_Q05932 [extracellular] → ADP [cytosol] + H+ [cytosol] + heptaglutamyl-folate(THF) [cytosol] + Pi [cytosol] | several | - | FPGS | -
arm_HMR_4332_REV: (reversible) (arm) | NAD+ + THF → pmet_HMR_4332_REV | cytosol | - | DHFR2 or DHFR | -
HMR_4332_REVNo1: (reversible) (No1) | 5.4466e-06 prot_Q86XF0 [extracellular] + pmet_HMR_4332_REV [cytosol] → dihydrofolate [cytosol] + H+ [cytosol] + NADH [cytosol] | several | - | DHFR2 | -
arm_HMR_4333: (arm) | dihydrofolate + H+ + NADPH → pmet_HMR_4333 | cytosol | - | DHFR2 or DHFR | -
HMR_4333No1: (No1) | 5.4466e-06 prot_Q86XF0 [extracellular] + pmet_HMR_4333 [cytosol] → NADP+ [cytosol] + THF [cytosol] | several | - | DHFR2 | -
arm_HMR_4333_REV: (reversible) (arm) | NADP+ + THF → pmet_HMR_4333_REV | cytosol | - | DHFR2 or DHFR | -
HMR_4333_REVNo1: (reversible) (No1) | 5.4466e-06 prot_Q86XF0 [extracellular] + pmet_HMR_4333_REV [cytosol] → dihydrofolate [cytosol] + H+ [cytosol] + NADPH [cytosol] | several | - | DHFR2 | -
HMR_8105No1: (No1) | 4 ATP [cytosol] + dihydrofolate [cytosol] + 4 glutamate [cytosol] + 0.00023742 prot_Q05932 [extracellular] → 4 ADP [cytosol] + 4 H+ [cytosol] + pentaglutamyl-folate(DHF) [cytosol] + 4 Pi [cytosol] | several | - | FPGS | -
HMR_8106No1: (No1) | ATP [cytosol] + glutamate [cytosol] + pentaglutamyl-folate(DHF) [cytosol] + 0.00023742 prot_Q05932 [extracellular] → ADP [cytosol] + H+ [cytosol] + hexaglutamyl-folate(DHF) [cytosol] + Pi [cytosol] | several | - | FPGS | -
HMR_8107No1: (No1) | ATP [cytosol] + glutamate [cytosol] + hexaglutamyl-folate(DHF) [cytosol] + 0.00023742 prot_Q05932 [extracellular] → ADP [cytosol] + H+ [cytosol] + heptaglutamyl-folate(DHF) [cytosol] + Pi [cytosol] | several | - | FPGS | -
arm_HMR_4654_REV: (reversible) (arm) | dihydrofolate + NAD+ → pmet_HMR_4654_REV | cytosol | - | DHFR2 or DHFR | -
HMR_4654_REVNo1: (reversible) (No1) | 5.4466e-06 prot_Q86XF0 [extracellular] + pmet_HMR_4654_REV [cytosol] → folate [cytosol] + NADH [cytosol] | several | - | DHFR2 | -
arm_HMR_4654: (arm) | folate + NADH → pmet_HMR_4654 | cytosol | - | DHFR2 or DHFR | -
HMR_4654No1: (No1) | 0.0002572 prot_Q86XF0 [extracellular] + pmet_HMR_4654 [cytosol] → dihydrofolate [cytosol] + NAD+ [cytosol] | several | - | DHFR2 | -
arm_HMR_4655_REV: (reversible) (arm) | dihydrofolate + NADP+ → pmet_HMR_4655_REV | cytosol | - | DHFR2 or DHFR | -
HMR_4655_REVNo1: (reversible) (No1) | 5.4466e-06 prot_Q86XF0 [extracellular] + pmet_HMR_4655_REV [cytosol] → folate [cytosol] + NADPH [cytosol] | several | - | DHFR2 | -
arm_HMR_4655: (arm) | folate + NADPH → pmet_HMR_4655 | cytosol | - | DHFR2 or DHFR | -
HMR_4655No1: (No1) | 5.4466e-06 prot_Q86XF0 [extracellular] + pmet_HMR_4655 [cytosol] → dihydrofolate [cytosol] + NADP+ [cytosol] | several | - | DHFR2 | -
HMR_4655No2: (No2) | 5.4466e-06 prot_P00374 [extracellular] + pmet_HMR_4655 [cytosol] → dihydrofolate [cytosol] + NADP+ [cytosol] | several | - | DHFR | -
HMR_4655_REVNo2: (reversible) (No2) | 5.4466e-06 prot_P00374 [extracellular] + pmet_HMR_4655_REV [cytosol] → folate [cytosol] + NADPH [cytosol] | several | - | DHFR | -
HMR_4654No2: (No2) | 0.0002572 prot_P00374 [extracellular] + pmet_HMR_4654 [cytosol] → dihydrofolate [cytosol] + NAD+ [cytosol] | several | - | DHFR | -
HMR_4654_REVNo2: (reversible) (No2) | 5.4466e-06 prot_P00374 [extracellular] + pmet_HMR_4654_REV [cytosol] → folate [cytosol] + NADH [cytosol] | several | - | DHFR | -
HMR_4333_REVNo2: (reversible) (No2) | 5.4466e-06 prot_P00374 [extracellular] + pmet_HMR_4333_REV [cytosol] → dihydrofolate [cytosol] + H+ [cytosol] + NADPH [cytosol] | several | - | DHFR | -
HMR_4333No2: (No2) | 5.4466e-06 prot_P00374 [extracellular] + pmet_HMR_4333 [cytosol] → NADP+ [cytosol] + THF [cytosol] | several | - | DHFR | -
HMR_4332_REVNo2: (reversible) (No2) | 5.4466e-06 prot_P00374 [extracellular] + pmet_HMR_4332_REV [cytosol] → dihydrofolate [cytosol] + H+ [cytosol] + NADH [cytosol] | several | - | DHFR | -
HMR_4332No2: (No2) | pmet_HMR_4332 [cytosol] + 5.4466e-06 prot_P00374 [extracellular] → NAD+ [cytosol] + THF [cytosol] | several | - | DHFR | -

Genes: DLD, GCSH, AMT, GLDC, QDPR, DHFR2, DHFR, MTHFD1, MTHFD2, MTHFD1L, MTHFD2L, MTHFR, MTHFS, FPGS, GGH